Pathway: Base excision repair - Bacillus sp. BS34A
KEGG pathway bacl03410
Organism: Bacillus sp. BS34A (Prokaryotes > Bacteria > Bacilli > Bacillus)
The steps and any description are KEGG's general ones. This genome's genes are matched to them by orthology.
Class: Genetic Information Processing > Replication and repair

[Genes]
- nth (BS34A_24620): endonuclease III [K10773; EC 3.2.2.-, 4.2.99.18]
- ung (BS34A_41150): uracil-DNA glycosylase [K03648; EC 3.2.2.27]
- yfhQ (BS34A_09610): A/G-specific adenine glycosylase YfhQ [K03575; EC 3.2.2.31]
- yxlJ (BS34A_41830): 3-methyladenine DNA glycosylase [K03652; EC 3.2.2.21]
- mutM (BS34A_31710): formamidopyrimidine-DNA glycosylase [K10563; EC 3.2.2.23, 4.2.99.18]
- alkA (BS34A_02370): DNA-3-methyladenine glycosylase [K01247; EC 3.2.2.21]
- yfjP (BS34A_08970): DNA-3-methyladenine glycosylase YfjP [K01247; EC 3.2.2.21]
- exoAA (BS34A_44250): exodeoxyribonuclease [K01142; EC 3.1.11.2]
- yqfS (BS34A_27540): endonuclease IV [K01151; EC 3.1.21.2]
- polA (BS34A_31720): DNA polymerase I [K02335; EC 2.7.7.7]
- yorK (BS34A_22520): single-strand DNA-specific exonuclease YorK [K07462; EC 3.1.-.-]
- recJ (BS34A_30150): single-stranded-dna-specific exonuclease RecJ [K07462; EC 3.1.-.-]
- ligA (BS34A_07590): DNA ligase [K01972; EC 6.5.1.2]
